One subsystem of Path2Models BMID000000142750, a genome-scale metabolic model of Mycoplasma pneumoniae (strain ATCC 15531 / NBRC 14401 / NCTC 10119 / FH): 15 reactions and 8 genes.
The model assigns no subsystems; reactions are grouped by the KEGG pathway of their KEGG reaction, so a group may be only a fragment of its pathway. Arrows are two-way because the pipeline did not curate directions.

reaction | equation | compartment | EC | gene rule | PMID
acetyl-CoA:phosphate acetyltransferase | CoA + acetyl phosphate(2-) ⇌ acetyl-CoA(4-) + phosphate | intracellular | 2.3.1.8 | MPNE_0501 | -
acetyl-CoA:enzyme N6-(dihydrolipoyl)lysine S-acetyltransferase | dihydrolipoylprotein + acetyl-CoA(4-) ⇌ CoA + [Dihydrolipoyllysine-residue acetyltransferase] S-acetyldihydrolipoyllysine | intracellular | 2.3.1.12 | MPNE_0453 or MPNE_0452 or MPNE_0454 or MPNE_0455 | -
R03270 | H(+) + [Dihydrolipoyllysine-residue acetyltransferase] S-acetyldihydrolipoyllysine + Thiamine diphosphate ⇌ 2-Hydroxyethyl-ThPP + Enzyme N6-(lipoyl)lysine | intracellular | 1.2.4.1 | MPNE_0454 or MPNE_0455 or MPNE_0452 or MPNE_0453 | -
pyruvate:thiamin diphosphate acetaldehydetransferase (decarboxylating) | H(+) + H(+) + pyruvate + Thiamine diphosphate ⇌ CO(2) + 2-Hydroxyethyl-ThPP | intracellular | 1.2.4.1, 2.2.1.6, 4.1.1.1 | MPNE_0454 or MPNE_0455 or MPNE_0452 or MPNE_0453 | -
pyruvate:ferredoxin 2-oxidoreductase (CoA-acetylating) | H(+) + CO(2) + reduced ferredoxin + acetyl-CoA(4-) ⇌ CoA + oxidized ferredoxin + pyruvate | intracellular | 1.2.7.-, 1.2.7.1 | MPNE_0452 or MPNE_0453 or MPNE_0454 or MPNE_0455 | -
(S)-Lactate:NAD+ oxidoreductase | H(+) + NADH(2-) + pyruvate ⇌ (S)-lactate + NAD(+) | intracellular | 1.1.1.27 | MPNE_0786 | -
(S)-Lactate:ferricytochrome-c 2-oxidoreductase | 2 H(+) + pyruvate + 2 ferrocytochrome c ⇌ (S)-lactate + 2 ferricytochrome c | intracellular | 1.1.2.3 | MPNE_0786 | -
(S)-Lactate:oxaloacetate oxidoreductase | pyruvate + (S)-malate ⇌ (S)-lactate + oxaloacetate | intracellular | 1.1.99.7 | MPNE_0786 | -
enzyme N6-(dihydrolipoyl)lysine:NAD+ oxidoreductase | H(+) + NADH(2-) + Enzyme N6-(lipoyl)lysine ⇌ dihydrolipoylprotein + NAD(+) | intracellular | 1.8.1.4 | MPNE_0452 or MPNE_0453 or MPNE_0454 or MPNE_0455 | -
ATP:pyruvate 2-O-phosphotransferase | pyruvate + ATP ⇌ H(+) + ADP + phosphoenolpyruvate | intracellular | 2.7.1.40 | MPNE_0345 | -
NTP:pyruvate O2-phosphotransferase | pyruvate + ribonucleoside triphosphate ⇌ ribonucleoside diphosphate + phosphoenolpyruvate | intracellular | 2.7.1.40 | MPNE_0345 | -
ATP:pyruvate,water phosphotransferase | H2O + pyruvate + ATP ⇌ 2 H(+) + AMP + phosphoenolpyruvate + phosphate | intracellular | 2.7.9.2 | MPNE_0345 | -
Acetyl-CoA:formate C-acetyltransferase | CoA + pyruvate ⇌ acetyl-CoA(4-) + formate | intracellular | 1.97.1.4, 2.3.1.54 | MPNE_0452 or MPNE_0453 or MPNE_0454 or MPNE_0455 | -
ATP:acetate phosphotransferase | acetyl phosphate(2-) + ADP ⇌ acetate + ATP | intracellular | 2.7.2.1, 2.7.2.15 | MPNE_0630 | -
diphosphate:acetate phosphotransferase | acetyl phosphate(2-) + phosphate ⇌ diphosphate(3-) + acetate | intracellular | 2.7.2.12 | MPNE_0630 | -

Subsystem: Pyruvate metabolism